Nitrotoluene degradation in Dictyoglomus turgidum (strain Z-1310 / DSM 6724)
Subsystem of Path2Models BMID000000140352, a genome-scale metabolic model of Dictyoglomus turgidum (strain Z-1310 / DSM 6724). It holds 1 reaction and 4 genes.
The model assigns no subsystems; reactions are grouped by the KEGG pathway of their KEGG reaction, so a group may be only a fragment of its pathway. Arrows are two-way because the pipeline did not curate directions.

1. R08034, EC 1.12.7.2, 1.12.99.6, 1.2.7.1, 1.2.7.4, 1.2.99.2, 2.1.1.245
   2,4-Diamino-6-nitrotoluene ⇌ 2,4-Diamino-6-hydroxylaminotoluene  (intracellular)
   Genes: Dtur_0260 or Dtur_0261 or Dtur_0262 or Dtur_0263